Metabolic pathways - Pyrobaculum arsenaticum (part 2 of 4)
KEGG pathway pas01100
Organism: Pyrobaculum arsenaticum (Prokaryotes > Archaea > Thermoproteota > Pyrobaculum)
Projected from a reference pathway through KEGG orthologs, so not all of it need apply to this organism.

[Reductive citrate cycle (Arnon-Buchanan cycle) (module M00173, partly present)]
1. Acetyl-CoA <=> Pyruvate. 2 Reduced ferredoxin + Acetyl-CoA + CO2 + 2 H+ <=> 2 Oxidized ferredoxin + Pyruvate + CoA (R01196, EC 1.2.7.1, 1.2.7.11). Catalysed by pyruvate ferredoxin oxidoreductase alpha subunit: Pars_0195, Pars_1706, Pars_2278; pyruvate ferredoxin oxidoreductase beta subunit: Pars_0196, Pars_1705, Pars_2277; pyruvate ferredoxin oxidoreductase delta subunit: Pars_0194, Pars_1707; pyruvate ferredoxin oxidoreductase gamma subunit: Pars_0193, Pars_1708, Pars_2279; 2-oxoglutarate/2-oxoacid ferredoxin oxidoreductase subunit alpha: Pars_0139, Pars_1250; 2-oxoglutarate/2-oxoacid ferredoxin oxidoreductase subunit beta: Pars_0138, Pars_1249.
2. Pyruvate <=> Phosphoenolpyruvate. ATP + Pyruvate + H2O <=> AMP + Phosphoenolpyruvate + Orthophosphate (R00199, EC 2.7.9.2). Catalysed by pyruvate, water dikinase: Pars_0510, Pars_0511, Pars_0515, Pars_1445. Alternatively: ATP + Pyruvate + Orthophosphate <=> AMP + Phosphoenolpyruvate + Diphosphate (R00206, EC 2.7.9.1). Catalysed by pyruvate, orthophosphate dikinase: Pars_1008.
3. Phosphoenolpyruvate <=> Oxaloacetate. Orthophosphate + Oxaloacetate <=> H2O + Phosphoenolpyruvate + CO2 (R00345, EC 4.1.1.31). Catalysed by phosphoenolpyruvate carboxylase: Pars_1014.
4. Oxaloacetate <=> (S)-Malate. Reaction R00342 (Pars_1571), as in step 10 of module M00009.
5. (S)-Malate <=> Fumarate. Reaction R01082 (Pars_0827, Pars_0828, Pars_0558), as in step 9 of module M00009.
6. Fumarate <=> Succinate. Reaction R02164 (Pars_2358, Pars_2359, Pars_2360, Pars_2361), as in step 8 of module M00009.
7. Succinate <=> Succinyl-CoA. Reaction R00405 (Pars_1530, Pars_1529), as in step 7 of module M00009.
8. Succinyl-CoA <=> 2-Oxoglutarate. Reaction R01197 (Pars_0139, Pars_1250, Pars_0138, Pars_1249), as in the alternative to steps 4-5 of module M00009.
9. 2-Oxoglutarate <=> Isocitrate. Reaction R00267 (Pars_1842), as in step 3 of module M00009.
10. Isocitrate <=> cis-Aconitate. Reaction R01900 (Pars_0620), as in step 2 of module M00009.
11. cis-Aconitate <=> Citrate. Reaction R01325 (Pars_0620), as in step 2 of module M00009.
12. Citrate <=> (3S)-Citryl-CoA. Reaction R01322. No gene is listed for this step.
13. (3S)-Citryl-CoA <=> Oxaloacetate + Acetyl-CoA. Reaction R00354. No gene is listed for this step.

[Glycolysis (Embden-Meyerhof pathway), glucose => pyruvate (module M00001, partly present)]
1. alpha-D-Glucose <=> alpha-D-Glucose 6-phosphate. ATP + alpha-D-Glucose <=> ADP + alpha-D-Glucose 6-phosphate (R01786, EC 2.7.1.2). Catalysed by glucokinase: Pars_1872.
2. alpha-D-Glucose 6-phosphate <=> D-Fructose 6-phosphate (R13199, EC 5.3.1.9). Catalysed by glucose/mannose-6-phosphate isomerase: Pars_2130.
3. D-Fructose 6-phosphate <=> D-Fructose 1,6-bisphosphate. Reaction R00756 or R05805. No gene is listed for this step.
4. D-Fructose 1,6-bisphosphate <=> Glycerone phosphate + D-Glyceraldehyde 3-phosphate (R01068, EC 4.1.2.13). Catalysed by fructose 1,6-bisphosphate aldolase/phosphatase: Pars_0141.
5. Glycerone phosphate <=> D-Glyceraldehyde 3-phosphate. Reaction R01015 (Pars_0622), as in step 1 of module M00002.
6. D-Glyceraldehyde 3-phosphate <=> 3-Phospho-D-glyceroyl phosphate. Reaction R01061 (Pars_0743), as in step 2 of module M00002. Alternatively: Reaction R01063 (Pars_0743), as in step 2 of module M00002.
7. 3-Phospho-D-glyceroyl phosphate <=> 3-Phospho-D-glycerate. Reaction R01512 (Pars_0744), as in step 3 of module M00002.
- Alternative to steps 6-7: D-Glyceraldehyde 3-phosphate <=> 3-Phospho-D-glycerate. Reaction R07159 (Pars_0189), as in the alternative to steps 2-3 of module M00002.
8. 3-Phospho-D-glycerate <=> 2-Phospho-D-glycerate. Reaction R01518 (Pars_1540), as in step 4 of module M00002.
9. 2-Phospho-D-glycerate <=> Phosphoenolpyruvate. Reaction R00658 (Pars_0056), as in step 5 of module M00002.
10. Phosphoenolpyruvate <=> Pyruvate. Reaction R00200 (Pars_0063), as in step 6 of module M00002.

[De novo purine biosynthesis, PRPP + glutamine => IMP (module M00048, partly present)]
1. 5-Phospho-alpha-D-ribose 1-diphosphate + L-Glutamine <=> 5-Phosphoribosylamine. 5-Phosphoribosylamine + Diphosphate + L-Glutamate <=> L-Glutamine + 5-Phospho-alpha-D-ribose 1-diphosphate + H2O (R01072, EC 2.4.2.14). Catalysed by amidophosphoribosyltransferase: Pars_2177, Pars_2190.
2. 5-Phosphoribosylamine <=> 5'-Phosphoribosylglycinamide. ATP + 5-Phosphoribosylamine + Glycine <=> ADP + Orthophosphate + 5'-Phosphoribosylglycinamide (R04144, EC 6.3.4.13). Catalysed by phosphoribosylamine---glycine ligase: Pars_2189.
3. 5'-Phosphoribosylglycinamide <=> 5'-Phosphoribosyl-N-formylglycinamide. 10-Formyltetrahydrofolate + 5'-Phosphoribosylglycinamide <=> Tetrahydrofolate + 5'-Phosphoribosyl-N-formylglycinamide (R04325, EC 2.1.2.2). Catalysed by phosphoribosylglycinamide formyltransferase 1: Pars_2193.
4. 5'-Phosphoribosyl-N-formylglycinamide <=> 2-(Formamido)-N1-(5'-phosphoribosyl)acetamidine. ATP + 5'-Phosphoribosyl-N-formylglycinamide + L-Glutamine + H2O <=> ADP + Orthophosphate + 2-(Formamido)-N1-(5'-phosphoribosyl)acetamidine + L-Glutamate (R04463, EC 6.3.5.3). Catalysed by phosphoribosylformylglycinamidine synthase subunit PurS: Pars_2183; phosphoribosylformylglycinamidine synthase subunit PurQ / glutaminase: Pars_2182; phosphoribosylformylglycinamidine synthase subunit PurL: Pars_2178.
5. 2-(Formamido)-N1-(5'-phosphoribosyl)acetamidine <=> Aminoimidazole ribotide. ATP + 2-(Formamido)-N1-(5'-phosphoribosyl)acetamidine <=> ADP + Orthophosphate + Aminoimidazole ribotide (R04208, EC 6.3.3.1). Catalysed by phosphoribosylformylglycinamidine cyclo-ligase: Pars_2191.
6. Aminoimidazole ribotide <=> 5-Carboxyamino-1-(5-phospho-D-ribosyl)imidazole. ATP + Aminoimidazole ribotide + HCO3- <=> ADP + Orthophosphate + 5-Carboxyamino-1-(5-phospho-D-ribosyl)imidazole (R07404, EC 6.3.4.18). Catalysed by 5-(carboxyamino)imidazole ribonucleotide synthase: Pars_2175.
7. 5-Carboxyamino-1-(5-phospho-D-ribosyl)imidazole <=> 1-(5-Phospho-D-ribosyl)-5-amino-4-imidazolecarboxylate (R07405, EC 5.4.99.18). Catalysed by 5-(carboxyamino)imidazole ribonucleotide mutase: Pars_2174.
8. 1-(5-Phospho-D-ribosyl)-5-amino-4-imidazolecarboxylate <=> 1-(5'-Phosphoribosyl)-5-amino-4-(N-succinocarboxamide)-imidazole. ATP + 1-(5-Phospho-D-ribosyl)-5-amino-4-imidazolecarboxylate + L-Aspartate <=> ADP + Orthophosphate + 1-(5'-Phosphoribosyl)-5-amino-4-(N-succinocarboxamide)-imidazole (R04591, EC 6.3.2.6). Catalysed by phosphoribosylaminoimidazole-succinocarboxamide synthase: Pars_2194.
9. 1-(5'-Phosphoribosyl)-5-amino-4-(N-succinocarboxamide)-imidazole <=> 1-(5'-Phosphoribosyl)-5-amino-4-imidazolecarboxamide. 1-(5'-Phosphoribosyl)-5-amino-4-(N-succinocarboxamide)-imidazole <=> Fumarate + 1-(5'-Phosphoribosyl)-5-amino-4-imidazolecarboxamide (R04559, EC 4.3.2.2). Catalysed by adenylosuccinate lyase: Pars_0161.
10. 1-(5'-Phosphoribosyl)-5-amino-4-imidazolecarboxamide <=> 1-(5'-Phosphoribosyl)-5-formamido-4-imidazolecarboxamide. Formate + ATP + 1-(5'-Phosphoribosyl)-5-amino-4-imidazolecarboxamide <=> ADP + Orthophosphate + 1-(5'-Phosphoribosyl)-5-formamido-4-imidazolecarboxamide (R06975, EC 6.3.4.23). Catalysed by 5-formaminoimidazole-4-carboxamide-1-(beta)-D-ribofuranosyl 5'-monophosphate synthetase: Pars_2262, Pars_2265.
11. 1-(5'-Phosphoribosyl)-5-formamido-4-imidazolecarboxamide <=> IMP. Reaction R01127. No gene is listed for this step.

[Dicarboxylate-hydroxybutyrate cycle (module M00374, partly present)]
1. Acetyl-CoA <=> Pyruvate. Reaction R01196 (Pars_0195, Pars_1706, Pars_2278, Pars_0196, Pars_1705, Pars_2277, Pars_0194, Pars_1707, Pars_0193, Pars_1708, Pars_2279, Pars_0139, Pars_1250, Pars_0138, Pars_1249), as in step 1 of module M00173.
2. Pyruvate <=> Phosphoenolpyruvate. Reaction R00199 (Pars_0510, Pars_0511, Pars_0515, Pars_1445), as in step 2 of module M00173.
3. Phosphoenolpyruvate <=> Oxaloacetate. Reaction R00345 (Pars_1014), as in step 3 of module M00173.
4. Oxaloacetate <=> (S)-Malate. Reaction R00342 (Pars_1571), as in step 10 of module M00009.
5. (S)-Malate <=> Fumarate. Reaction R01082 (Pars_0827, Pars_0828, Pars_0558), as in step 9 of module M00009.
6. Fumarate <=> Succinate. Reaction R02164 (Pars_2358, Pars_2359, Pars_2360, Pars_2361), as in step 8 of module M00009.
7. Succinate <=> Succinyl-CoA. Reaction R00405 (Pars_1530, Pars_1529), as in step 7 of module M00009.
8. Succinyl-CoA <=> Succinate semialdehyde. Reaction R09280. No gene is listed for this step.
9. Succinate semialdehyde <=> 4-Hydroxybutanoic acid. Reaction R09281. No gene is listed for this step.
10. 4-Hydroxybutanoic acid <=> 4-Hydroxybutyryl-CoA. Reaction R09279. No gene is listed for this step.
11. 4-Hydroxybutyryl-CoA <=> Crotonoyl-CoA. Reaction R10782. No gene is listed for this step.
12. Crotonoyl-CoA <=> (S)-3-Hydroxybutanoyl-CoA. (S)-3-Hydroxybutanoyl-CoA <=> Crotonoyl-CoA + H2O (R03026, EC 4.2.1.17). Catalysed by enoyl-CoA hydratase / 3-hydroxyacyl-CoA dehydrogenase: Pars_0453.
13. (S)-3-Hydroxybutanoyl-CoA <=> Acetoacetyl-CoA. (S)-3-Hydroxybutanoyl-CoA + NAD+ <=> Acetoacetyl-CoA + NADH + H+ (R01975, EC 1.1.1.35). Catalysed by enoyl-CoA hydratase / 3-hydroxyacyl-CoA dehydrogenase: Pars_0453.
14. Acetoacetyl-CoA <=> Acetyl-CoA. Reaction R00238 (Pars_0309, Pars_0457, Pars_0795, Pars_1071), as in step 1 of module M00849.

[Deoxyribonucleotide biosynthesis, ADP/GDP/CDP/UDP => dATP/dGTP/dCTP/dUTP (module M00053, partly present)]
1. ADP <=> dADP. dADP + Thioredoxin disulfide + H2O <=> Thioredoxin + ADP (R02017, EC 1.17.4.1). Catalysed by ribonucleoside-diphosphate reductase alpha chain: Pars_1670.
2. dADP <=> dATP. ATP + dADP <=> ADP + dATP (R01137, EC 2.7.4.6). Catalysed by nucleoside-diphosphate kinase: Pars_0653.
3. New starting compound: GDP <=> dGDP. dGDP + Thioredoxin disulfide + H2O <=> GDP + Thioredoxin (R02019, EC 1.17.4.1). Catalysed by ribonucleoside-diphosphate reductase alpha chain: Pars_1670.
4. dGDP <=> dGTP. ATP + dGDP <=> ADP + dGTP (R01857, EC 2.7.4.6). Catalysed by nucleoside-diphosphate kinase: Pars_0653.
5. New starting compound: CDP <=> dCDP. dCDP + Thioredoxin disulfide + H2O <=> Thioredoxin + CDP (R02024, EC 1.17.4.1). Catalysed by ribonucleoside-diphosphate reductase alpha chain: Pars_1670.
6. dCDP <=> dCTP. ATP + dCDP <=> ADP + dCTP (R02326, EC 2.7.4.6). Catalysed by nucleoside-diphosphate kinase: Pars_0653.
7. New starting compound: UDP <=> dUDP. dUDP + Thioredoxin disulfide + H2O <=> Thioredoxin + UDP (R02018, EC 1.17.4.1). Catalysed by ribonucleoside-diphosphate reductase alpha chain: Pars_1670.
8. dUDP <=> dUTP. ATP + dUDP <=> ADP + dUTP (R02331, EC 2.7.4.6). Catalysed by nucleoside-diphosphate kinase: Pars_0653.

[Methionine biosynthesis, aspartate => homoserine => methionine (module M00017, partly present)]
1. L-Aspartate <=> 4-Phospho-L-aspartate. Reaction R00480 (Pars_0958), as in step 1 of module M00018.
2. 4-Phospho-L-aspartate <=> L-Aspartate 4-semialdehyde. Reaction R02291 (Pars_0957), as in step 2 of module M00018.
3. L-Aspartate 4-semialdehyde <=> L-Homoserine. Reaction R01773 (Pars_0949), as in step 3 of module M00018. Alternatively: Reaction R01775 (Pars_0949), as in step 3 of module M00018.
4. L-Homoserine <=> O-Succinyl-L-homoserine. Reaction R01777. No gene is listed for this step.
5. O-Succinyl-L-homoserine <=> L-Cystathionine. O-Succinyl-L-homoserine + L-Cysteine <=> L-Cystathionine + Succinate (R03260, EC 2.5.1.48). Catalysed by cystathionine gamma-synthase: Pars_1485.
6. From the product of step 3: L-Homoserine <=> O-Phospho-L-homoserine. Reaction R01771 (Pars_1078), as in step 4 of module M00018.
7. O-Phospho-L-homoserine <=> L-Cystathionine. Reaction R13363. No gene is listed for this step.
8. L-Cystathionine <=> L-Homocysteine. Reaction R01286. No gene is listed for this step.
9. L-Homocysteine <=> L-Methionine. 5-Methyltetrahydropteroyltri-L-glutamate + L-Homocysteine <=> Tetrahydropteroyltri-L-glutamate + L-Methionine (R04405, EC 2.1.1.14). Catalysed by 5-methyltetrahydropteroyltriglutamate--homocysteine methyltransferase: Pars_1072.

[Siroheme biosynthesis, glutamyl-tRNA => siroheme (module M00846, partly present)]
1. L-Glutamyl-tRNA(Glu) <=> (S)-4-Amino-5-oxopentanoate. L-Glutamyl-tRNA(Glu) + NADPH + H+ <=> (S)-4-Amino-5-oxopentanoate + tRNA(Glu) + NADP+ (R04109, EC 1.2.1.70). Catalysed by glutamyl-tRNA reductase: Pars_0928, Pars_2261.
2. (S)-4-Amino-5-oxopentanoate <=> 5-Aminolevulinate. 5-Aminolevulinate <=> (S)-4-Amino-5-oxopentanoate (R02272, EC 5.4.3.8). Catalysed by glutamate-1-semialdehyde 2,1-aminomutase: Pars_2254.
3. 5-Aminolevulinate <=> Porphobilinogen. 2 5-Aminolevulinate <=> Porphobilinogen + 2 H2O (R00036, EC 4.2.1.24). Catalysed by porphobilinogen synthase: Pars_2247.
4. Porphobilinogen <=> Hydroxymethylbilane. 4 Porphobilinogen + H2O <=> Hydroxymethylbilane + 4 Ammonia (R00084, EC 2.5.1.61). Catalysed by hydroxymethylbilane synthase: Pars_2245.
5. Hydroxymethylbilane <=> Uroporphyrinogen III. Hydroxymethylbilane <=> Uroporphyrinogen III + H2O (R03165, EC 4.2.1.75). Catalysed by uroporphyrinogen-III synthase: Pars_1214, Pars_1215, Pars_2250.
6. Uroporphyrinogen III <=> Precorrin 2. 2 S-Adenosyl-L-methionine + Uroporphyrinogen III <=> 2 S-Adenosyl-L-homocysteine + Precorrin 2 (R03194, EC 2.1.1.107). Catalysed by uroporphyrin-III C-methyltransferase: Pars_1221, Pars_2251.
7. Precorrin 2 <=> Sirohydrochlorin. Precorrin 2 + NAD+ <=> Sirohydrochlorin + NADH + H+ (R03947, EC 1.3.1.76). Catalysed by precorrin-2 dehydrogenase: Pars_2248.
8. Sirohydrochlorin <=> Siroheme. Reaction R02864. No gene is listed for this step.

[Formaldehyde assimilation, serine pathway (module M00346, partly present)]
1. Glycine <=> L-Serine. 5,10-Methylenetetrahydrofolate + Glycine + H2O <=> Tetrahydrofolate + L-Serine (R00945, EC 2.1.2.1). Catalysed by glycine hydroxymethyltransferase: Pars_0048.
2. L-Serine <=> Hydroxypyruvate. L-Serine + Glyoxylate <=> Hydroxypyruvate + Glycine (R00588, EC 2.6.1.45). Catalysed by alanine-glyoxylate transaminase / serine-glyoxylate transaminase / serine-pyruvate transaminase: Pars_1870.
3. Hydroxypyruvate <=> D-Glycerate. Reaction R01388. No gene is listed for this step.
4. D-Glycerate <=> 2-Phospho-D-glycerate. D-Glycerate + ATP <=> 2-Phospho-D-glycerate + ADP (R08572, EC 2.7.1.165). Catalysed by glycerate 2-kinase: Pars_0472.
5. 2-Phospho-D-glycerate <=> Phosphoenolpyruvate. Reaction R00658 (Pars_0056), as in step 5 of module M00002.
6. Phosphoenolpyruvate <=> Oxaloacetate. Reaction R00345 (Pars_1014), as in step 3 of module M00173.
7. Oxaloacetate <=> (S)-Malate. Reaction R00342 (Pars_1571), as in step 10 of module M00009.
8. (S)-Malate <=> L-Malyl-CoA. Reaction R01256. No gene is listed for this step.
9. L-Malyl-CoA <=> Glyoxylate. Reaction R00473. No gene is listed for this step.
10. Glyoxylate <=> Glycine. Reaction R00588 (Pars_1870), as in step 2 of module M00346.

[PreQ1 biosynthesis, GTP => 7-Aminomethyl-7-deazaguanine (module M00988, partly present)]
1. GTP <=> Formamidopyrimidine nucleoside triphosphate. GTP + H2O <=> Formamidopyrimidine nucleoside triphosphate (R00428, EC 3.5.4.16). Catalysed by GTP cyclohydrolase IA: Pars_2122.
2. Formamidopyrimidine nucleoside triphosphate <=> 2,5-Diaminopyrimidine nucleoside triphosphate. Formamidopyrimidine nucleoside triphosphate + H2O <=> 2,5-Diaminopyrimidine nucleoside triphosphate + Formate (R05046, EC 3.5.4.16). Catalysed by GTP cyclohydrolase IA: Pars_2122.
3. 2,5-Diaminopyrimidine nucleoside triphosphate <=> 2,5-Diamino-6-(5'-triphosphoryl-3',4'-trihydroxy-2'-oxopentyl)-amino-4-oxopyrimidine (R05048, EC 3.5.4.16). Catalysed by GTP cyclohydrolase IA: Pars_2122.
4. 2,5-Diamino-6-(5'-triphosphoryl-3',4'-trihydroxy-2'-oxopentyl)-amino-4-oxopyrimidine <=> 7,8-Dihydroneopterin 3'-triphosphate. 7,8-Dihydroneopterin 3'-triphosphate + H2O <=> 2,5-Diamino-6-(5'-triphosphoryl-3',4'-trihydroxy-2'-oxopentyl)-amino-4-oxopyrimidine (R04639, EC 3.5.4.16). Catalysed by GTP cyclohydrolase IA: Pars_2122.
5. 7,8-Dihydroneopterin 3'-triphosphate <=> 6-Carboxy-5,6,7,8-tetrahydropterin. Reaction R09959. No gene is listed for this step.
6. 6-Carboxy-5,6,7,8-tetrahydropterin <=> 7-Carboxy-7-carbaguanine. 6-Carboxy-5,6,7,8-tetrahydropterin <=> 7-Carboxy-7-carbaguanine + Ammonia (R10002, EC 4.3.99.3). Catalysed by 7-carboxy-7-deazaguanine synthase: Pars_1091.
7. 7-Carboxy-7-carbaguanine <=> 7-Cyano-7-carbaguanine. 2 ATP + Ammonia + 7-Carboxy-7-carbaguanine <=> 2 AMP + 2 Diphosphate + 7-Cyano-7-carbaguanine (R09978, EC 6.3.4.20). Catalysed by 7-cyano-7-deazaguanine synthase: Pars_2106.
8. 7-Cyano-7-carbaguanine <=> 7-Aminomethyl-7-carbaguanine. Reaction R07605. No gene is listed for this step.

[Pyrimidine deoxyribonucleotide biosynthesis, UDP => dTTP (module M00938, partly present)]
1. UDP <=> dUDP. Reaction R02018 (Pars_1670), as in step 7 of module M00053.
2. dUDP <=> dUTP. Reaction R02331 (Pars_0653), as in step 8 of module M00053.
3. dUTP <=> dUMP. Reaction R02100. No gene is listed for this step.
4. dUMP <=> dTMP. 5,10-Methylenetetrahydrofolate + dUMP + NADPH + H+ <=> Tetrahydrofolate + dTMP + NADP+ (R06613, EC 2.1.1.148). Catalysed by thymidylate synthase (FAD): Pars_0709.
5. dTMP <=> dTDP. ATP + dTMP <=> ADP + dTDP (R02094, EC 2.7.4.9). Catalysed by dTMP kinase: Pars_0156.
6. dTDP <=> dTTP. ATP + dTDP <=> ADP + dTTP (R02093, EC 2.7.4.6). Catalysed by nucleoside-diphosphate kinase: Pars_0653.

[Riboflavin biosynthesis, fungi, GTP => riboflavin/FMN/FAD (module M00911, partly present)]
1. GTP <=> 2,5-Diamino-6-(5-phospho-D-ribosylamino)pyrimidin-4(3H)-one. Reaction R00425. No gene is listed for this step.
2. 2,5-Diamino-6-(5-phospho-D-ribosylamino)pyrimidin-4(3H)-one => 2,5-Diamino-6-(5-phospho-D-ribitylamino)pyrimidin-4(3H)-one. 2,5-Diamino-6-(5-phospho-D-ribosylamino)pyrimidin-4(3H)-one + NADH + H+ <=> 2,5-Diamino-6-(5-phospho-D-ribitylamino)pyrimidin-4(3H)-one + NAD+ (R09375, EC 1.1.1.302). Catalysed by 2,5-diamino-6-(ribosylamino)-4(3H)-pyrimidinone 5'-phosphate reductase: Pars_1352. Alternatively: 2,5-Diamino-6-(5-phospho-D-ribosylamino)pyrimidin-4(3H)-one + NADPH + H+ <=> 2,5-Diamino-6-(5-phospho-D-ribitylamino)pyrimidin-4(3H)-one + NADP+ (R09376, EC 1.1.1.302). Catalysed by 2,5-diamino-6-(ribosylamino)-4(3H)-pyrimidinone 5'-phosphate reductase: Pars_1352.
3. 2,5-Diamino-6-(5-phospho-D-ribitylamino)pyrimidin-4(3H)-one <=> 5-Amino-6-(5'-phospho-D-ribitylamino)uracil. Reaction R09377. No gene is listed for this step.
4. 5-Amino-6-(5'-phospho-D-ribitylamino)uracil <=> 5-Amino-6-(1-D-ribitylamino)uracil. Reaction R07280. No gene is listed for this step.
5. New starting compound: D-Ribulose 5-phosphate <=> L-3,4-Dihydroxybutan-2-one 4-phosphate. D-Ribulose 5-phosphate <=> L-3,4-Dihydroxybutan-2-one 4-phosphate + Formate (R07281, EC 4.1.99.12). Catalysed by 3,4-dihydroxy 2-butanone 4-phosphate synthase: Pars_1353.
6. 5-Amino-6-(1-D-ribitylamino)uracil + L-3,4-Dihydroxybutan-2-one 4-phosphate <=> 6,7-Dimethyl-8-(D-ribityl)lumazine. 5-Amino-6-(1-D-ribitylamino)uracil + L-3,4-Dihydroxybutan-2-one 4-phosphate <=> 6,7-Dimethyl-8-(D-ribityl)lumazine + 2 H2O + Orthophosphate (R04457, EC 2.5.1.78). Catalysed by 6,7-dimethyl-8-ribityllumazine synthase: Pars_1720.
7. 6,7-Dimethyl-8-(D-ribityl)lumazine <=> Riboflavin. 2 6,7-Dimethyl-8-(D-ribityl)lumazine <=> Riboflavin + 5-Amino-6-(1-D-ribitylamino)uracil (R00066, EC 2.5.1.9). Catalysed by riboflavin synthase: Pars_2083.
8. Riboflavin <=> FMN. Reaction R00549. No gene is listed for this step.
9. FMN <=> FAD. ATP + FMN <=> Diphosphate + FAD (R00161, EC 2.7.7.2). Catalysed by FAD synthetase: Pars_2337.

[Ornithine biosynthesis, mediated by LysW, glutamate => ornithine (module M00763, partly present)]
1. L-Glutamate <=> LysW-L-glutamate. Reaction R10929. No gene is listed for this step.
2. LysW-L-glutamate <=> LysW-L-glutamyl 5-phosphate. LysW-L-glutamate + ATP <=> LysW-L-glutamyl 5-phosphate + ADP (R10930, EC 2.7.2.19). Catalysed by [amino group carrier protein]-L-2-aminoadipate/L-glutamate 6-kinase: Pars_0967.
3. LysW-L-glutamyl 5-phosphate <=> LysW-L-glutamate 5-semialdehyde. LysW-L-glutamyl 5-phosphate + NADPH + H+ <=> LysW-L-glutamate 5-semialdehyde + NADP+ + Orthophosphate (R10931, EC 1.2.1.106). Catalysed by [amino group carrier protein]-6-phospho-L-2-aminoadipate/5-phospho-L-glutamate reductase: Pars_0966.
4. LysW-L-glutamate 5-semialdehyde <=> LysW-L-ornithine. LysW-L-glutamate 5-semialdehyde + L-Glutamate <=> LysW-L-ornithine + 2-Oxoglutarate (R10932, EC 2.6.1.-). Catalysed by [amino-group carrier protein]-gamma-(L-lysyl/L-ornithyl)-L-glutamate aminotransferase: Pars_1404.
5. LysW-L-ornithine <=> L-Ornithine. LysW-L-ornithine + H2O <=> L-Ornithine + alpha-Aminoadipate carrier protein LysW (R10933, EC 3.5.1.132). Catalysed by [amino group carrier protein]-lysine/ornithine hydrolase: Pars_0867.

[Semi-phosphorylative Entner-Doudoroff pathway, gluconate/galactonate => glycerate-3P (module M00633, partly present)]
1. D-Gluconic acid <=> 2-Dehydro-3-deoxy-D-gluconate. Reaction R01538. No gene is listed for this step.
2. 2-Dehydro-3-deoxy-D-gluconate <=> 2-Dehydro-3-deoxy-6-phospho-D-gluconate. Reaction R01541. No gene is listed for this step.
3. 2-Dehydro-3-deoxy-6-phospho-D-gluconate <=> D-Glyceraldehyde 3-phosphate + Pyruvate (R05605, EC 4.1.2.55). Catalysed by 2-dehydro-3-deoxy-phosphogluconate/2-dehydro-3-deoxy-6-phosphogalactonate aldolase: Pars_1388.
4. New starting compound: D-Galactonate <=> 2-Dehydro-3-deoxy-D-galactonate. Reaction R03033. No gene is listed for this step.
5. 2-Dehydro-3-deoxy-D-galactonate <=> 2-Dehydro-3-deoxy-6-phospho-D-galactonate. Reaction R03387. No gene is listed for this step.
6. 2-Dehydro-3-deoxy-6-phospho-D-galactonate <=> D-Glyceraldehyde 3-phosphate. 2-Dehydro-3-deoxy-6-phospho-D-galactonate <=> Pyruvate + D-Glyceraldehyde 3-phosphate (R01064, EC 4.1.2.55). Catalysed by 2-dehydro-3-deoxy-phosphogluconate/2-dehydro-3-deoxy-6-phosphogalactonate aldolase: Pars_1388.
7. D-Glyceraldehyde 3-phosphate <=> 3-Phospho-D-glycerate. D-Glyceraldehyde 3-phosphate + NADP+ + H2O <=> 3-Phospho-D-glycerate + NADPH + H+ (R01058, EC 1.2.1.90). Catalysed by glyceraldehyde-3-phosphate dehydrogenase [NAD(P)+]: Pars_0554. Alternatively: D-Glyceraldehyde 3-phosphate + NAD+ + H2O <=> 3-Phospho-D-glycerate + NADH + H+ (R10860, EC 1.2.1.90). Catalysed by glyceraldehyde-3-phosphate dehydrogenase [NAD(P)+]: Pars_0554.

[Dissimilatory sulfate reduction, sulfate => H2S (module M00596, partly present)]
1. Sulfate <=> Adenylyl sulfate. ATP + Sulfate <=> Diphosphate + Adenylyl sulfate (R00529, EC 2.7.7.4). Catalysed by sulfate adenylyltransferase: Pars_1240.
2. Adenylyl sulfate <=> Sulfite. AMP + Sulfite + FAD <=> Adenylyl sulfate + FADH2 (R08553, EC 1.8.99.2). Catalysed by adenylylsulfate reductase, subunit A: Pars_1235; adenylylsulfate reductase, subunit B: Pars_1234.
3. Sulfite <=> Protein-trisulfide. Protein-trisulfide + NAD+ + 3 H2O <=> Protein dithiol + Sulfite + NADH + H+ (R00861, EC 1.8.1.22). Catalysed by dissimilatory sulfite reductase alpha subunit: Pars_0907, Pars_1213; dissimilatory sulfite reductase beta subunit: Pars_0908, Pars_1212, Pars_1224.
4. Protein-trisulfide <=> Hydrogen sulfide. Hydrogen sulfide + Protein dithiol + 2 p-Benzoquinone <=> Protein-trisulfide + 2 Hydroquinone (R13227, EC 1.8.5.10). Catalysed by [DsrC]-trisulfide reductase subunit M: Pars_0906, Pars_1228; [DsrC]-trisulfide reductase subunit K: Pars_1219.

[Thiamine biosynthesis, archaea, AIR (+ NAD+) => TMP/TPP (module M00896, partly present)]
1. Glycine + NAD+ <=> ADP-5-ethyl-4-methylthiazole-2-carboxylate. NAD+ + Glycine + Hydrogen sulfide <=> Nicotinamide + ADP-5-ethyl-4-methylthiazole-2-carboxylate + 3 H2O (R12026, EC 2.4.2.59). Catalysed by sulfide-dependent adenosine diphosphate thiazole synthase: Pars_1498.
2. ADP-5-ethyl-4-methylthiazole-2-carboxylate <=> 2-(2-Carboxy-4-methylthiazol-5-yl)ethyl phosphate. Reaction R10711. No gene is listed for this step.
3. New starting compound: Aminoimidazole ribotide <=> 4-Amino-2-methyl-5-(phosphooxymethyl)pyrimidine. Reaction R03472. No gene is listed for this step.
4. 4-Amino-2-methyl-5-(phosphooxymethyl)pyrimidine <=> 4-Amino-5-hydroxymethyl-2-methylpyrimidine diphosphate. ATP + 4-Amino-2-methyl-5-(phosphooxymethyl)pyrimidine <=> ADP + 4-Amino-5-hydroxymethyl-2-methylpyrimidine diphosphate (R04509, EC 2.7.4.7). Catalysed by hydroxymethylpyrimidine kinase / phosphomethylpyrimidine kinase / thiamine-phosphate diphosphorylase: Pars_0839.
5. 4-Amino-5-hydroxymethyl-2-methylpyrimidine diphosphate + 2-(2-Carboxy-4-methylthiazol-5-yl)ethyl phosphate <=> Thiamin monophosphate. 4-Amino-5-hydroxymethyl-2-methylpyrimidine diphosphate + 2-(2-Carboxy-4-methylthiazol-5-yl)ethyl phosphate <=> Thiamin monophosphate + Diphosphate + CO2 (R10712, EC 2.5.1.3). Catalysed by hydroxymethylpyrimidine kinase / phosphomethylpyrimidine kinase / thiamine-phosphate diphosphorylase: Pars_0839; thiamine-phosphate diphosphorylase: Pars_0919.
6. Thiamin monophosphate <=> Thiamin diphosphate. ATP + Thiamin monophosphate <=> ADP + Thiamin diphosphate (R00617, EC 2.7.4.16). Catalysed by thiamine-monophosphate kinase: Pars_0185.

[Methionine degradation (module M00035, partly present)]
1. L-Methionine <=> S-Adenosyl-L-methionine. Orthophosphate + Diphosphate + S-Adenosyl-L-methionine <=> ATP + L-Methionine + H2O (R00177, EC 2.5.1.6). Catalysed by S-adenosylmethionine synthetase: Pars_2333.
2. S-Adenosyl-L-methionine <=> S-Adenosyl-L-homocysteine. S-Adenosyl-L-methionine + DNA cytosine <=> S-Adenosyl-L-homocysteine + 5-Methylcytosine in DNA (R04858, EC 2.1.1.37). Catalysed by DNA (cytosine-5)-methyltransferase 1: Pars_1839.
3. S-Adenosyl-L-homocysteine <=> L-Homocysteine. S-Adenosyl-L-homocysteine + H2O <=> Adenosine + L-Homocysteine (R00192, EC 3.13.2.1). Catalysed by adenosylhomocysteinase: Pars_1679.
4. L-Serine + L-Homocysteine <=> L-Cystathionine. Reaction R01290. No gene is listed for this step.

[Guanine ribonucleotide biosynthesis, IMP => GDP,GTP (module M00050, partly present)]
1. IMP <=> Xanthosine 5'-phosphate. Reaction R01130. No gene is listed for this step.
2. Xanthosine 5'-phosphate <=> GMP. ATP + Xanthosine 5'-phosphate + Ammonia <=> AMP + Diphosphate + GMP (R01230, EC 6.3.5.2). Catalysed by GMP synthase (glutamine-hydrolysing): Pars_1772. Alternatively: ATP + Xanthosine 5'-phosphate + L-Glutamine + H2O <=> AMP + Diphosphate + GMP + L-Glutamate (R01231, EC 6.3.5.2). Catalysed by GMP synthase (glutamine-hydrolysing): Pars_1772.
3. GMP <=> GDP. Reaction R00332. No gene is listed for this step.
4. GDP <=> GTP. ATP + GDP <=> ADP + GTP (R00330, EC 2.7.4.6). Catalysed by nucleoside-diphosphate kinase: Pars_0653.

[Non-phosphorylative Entner-Doudoroff pathway, gluconate/galactonate => glycerate (module M00309, partly present)]
1. D-Gluconic acid <=> 2-Dehydro-3-deoxy-D-gluconate. Reaction R01538. No gene is listed for this step.
2. 2-Dehydro-3-deoxy-D-gluconate <=> D-Glyceraldehyde + Pyruvate (R08570, EC 4.1.2.55). Catalysed by 2-dehydro-3-deoxy-phosphogluconate/2-dehydro-3-deoxy-6-phosphogalactonate aldolase: Pars_1388.
3. New starting compound: D-Galactonate <=> 2-Dehydro-3-deoxy-D-galactonate. Reaction R03033. No gene is listed for this step.
4. 2-Dehydro-3-deoxy-D-galactonate <=> D-Glyceraldehyde + Pyruvate. 2-Dehydro-3-deoxy-D-galactonate <=> Pyruvate + D-Glyceraldehyde (R10616, EC 4.1.2.55). Catalysed by 2-dehydro-3-deoxy-phosphogluconate/2-dehydro-3-deoxy-6-phosphogalactonate aldolase: Pars_1388.
5. D-Glyceraldehyde <=> D-Glycerate. D-Glyceraldehyde + H2O + Oxidized ferredoxin <=> D-Glycerate + H+ + Reduced ferredoxin (R08571, EC 1.2.7.5). Catalysed by aldehyde:ferredoxin oxidoreductase: Pars_1164, Pars_1880, Pars_2092, Pars_2285.

[Polyamine biosynthesis, arginine => agmatine => putrescine => spermidine (module M00133, partly present)]
1. L-Arginine <=> Agmatine. Reaction R00566. No gene is listed for this step.
2. Agmatine <=> Putrescine. Agmatine + H2O <=> Putrescine + Urea (R01157, EC 3.5.3.11). Catalysed by agmatinase: Pars_1823.
3. New starting compound: S-Adenosyl-L-methionine <=> S-Adenosylmethioninamine. S-Adenosyl-L-methionine + H+ <=> S-Adenosylmethioninamine + CO2 (R00178, EC 4.1.1.50). Catalysed by S-adenosylmethionine decarboxylase: Pars_0617, Pars_0747.
4. S-Adenosylmethioninamine + Putrescine <=> Spermidine. S-Adenosylmethioninamine + Putrescine <=> 5'-Methylthioadenosine + Spermidine (R01920, EC 2.5.1.16). Catalysed by spermidine synthase: Pars_0284.

[C1-unit interconversion, prokaryotes (module M00140, partly present)]
1. Tetrahydrofolate <=> 5,10-Methylenetetrahydrofolate. Reaction R00945 (Pars_0048), as in step 1 of module M00346.
2. 5,10-Methylenetetrahydrofolate <=> 5,10-Methenyltetrahydrofolate. 5,10-Methylenetetrahydrofolate + NADP+ <=> 5,10-Methenyltetrahydrofolate + NADPH (R01220, EC 1.5.1.5). Catalysed by methylenetetrahydrofolate dehydrogenase (NADP+) / methenyltetrahydrofolate cyclohydrolase: Pars_2192.
3. 5,10-Methenyltetrahydrofolate <=> 10-Formyltetrahydrofolate. 5,10-Methenyltetrahydrofolate + H2O <=> 10-Formyltetrahydrofolate + H+ (R01655, EC 3.5.4.9). Catalysed by methylenetetrahydrofolate dehydrogenase (NADP+) / methenyltetrahydrofolate cyclohydrolase: Pars_2192.
4. 10-Formyltetrahydrofolate <=> Tetrahydrofolate. Reaction R00943. No gene is listed for this step.

[Histidine degradation, histidine => N-formiminoglutamate => glutamate (module M00045, partly present)]
1. L-Histidine <=> Urocanate. L-Histidine <=> Urocanate + Ammonia (R01168, EC 4.3.1.3). Catalysed by histidine ammonia-lyase: Pars_1482.
2. Urocanate <=> 4-Imidazolone-5-propanoate. 4-Imidazolone-5-propanoate <=> Urocanate + H2O (R02914, EC 4.2.1.49). Catalysed by urocanate hydratase: Pars_1484.
3. 4-Imidazolone-5-propanoate <=> N-Formimino-L-glutamate. 4-Imidazolone-5-propanoate + H2O <=> N-Formimino-L-glutamate (R02288, EC 3.5.2.7). Catalysed by imidazolonepropionase: Pars_1483.
4. N-Formimino-L-glutamate <=> N-Formyl-L-glutamate. Reaction R02286. No gene is listed for this step.
5. N-Formyl-L-glutamate <=> L-Glutamate. Reaction R00525. No gene is listed for this step.

[Assimilatory sulfate reduction, sulfate => H2S (module M00176, partly present)]
1. Sulfate <=> Adenylyl sulfate. Reaction R00529 (Pars_1240), as in step 1 of module M00596.
2. Adenylyl sulfate <=> 3'-Phosphoadenylyl sulfate. ATP + Adenylyl sulfate <=> ADP + 3'-Phosphoadenylyl sulfate (R00509, EC 2.7.1.25). Catalysed by adenylylsulfate kinase: Pars_0345.
3. 3'-Phosphoadenylyl sulfate <=> Sulfite. Thioredoxin + 3'-Phosphoadenylyl sulfate <=> Thioredoxin disulfide + Sulfite + Adenosine 3',5'-bisphosphate (R02021, EC 1.8.4.8). Catalysed by phosphoadenosine phosphosulfate reductase: Pars_2060.
4. Sulfite <=> Hydrogen sulfide. Reaction R00858 or R00859. No gene is listed for this step.

[Isoleucine biosynthesis, pyruvate => 2-oxobutanoate (module M00535, partly present)]
1. Pyruvate <=> (R)-2-Methylmalate. Reaction R07399. No gene is listed for this step.
2. (R)-2-Methylmalate <=> 2-Methylmaleate. (R)-2-Methylmalate <=> 2-Methylmaleate + H2O (R03896, EC 4.2.1.35). Catalysed by 3-isopropylmalate/(R)-2-methylmalate dehydratase large subunit: Pars_2057; 3-isopropylmalate/(R)-2-methylmalate dehydratase small subunit: Pars_2062.
3. 2-Methylmaleate <=> D-erythro-3-Methylmalate. 2-Methylmaleate + H2O <=> D-erythro-3-Methylmalate (R03898, EC 4.2.1.35). Catalysed by 3-isopropylmalate/(R)-2-methylmalate dehydratase large subunit: Pars_2057; 3-isopropylmalate/(R)-2-methylmalate dehydratase small subunit: Pars_2062.
4. D-erythro-3-Methylmalate <=> 2-Oxobutanoate. 2-Oxobutanoate + CO2 + NADH + H+ <=> D-erythro-3-Methylmalate + NAD+ (R00994, EC 1.1.1.85). Catalysed by 3-isopropylmalate dehydrogenase: Pars_2064.
